One subsystem of AGORA 1.03 Kocuria palustris PEL, a genome-scale metabolic model of Kocuria palustris PEL: 12 reactions and 13 genes.

- 2 ATP + L-glutamine + H2O + Bicarbonate -> 2 ADP + Carbamoyl phosphate + L-glutamate(1-) + 2 H+ + phosphate in the cytosol. Carbamoyl-Phosphate Synthase (Glutamine-Hydrolysing) (EC 6.3.5.5), encoded by 1236550.3.peg.85 or 1236550.3.peg.86.
- L-aspartate(1-) + Carbamoyl phosphate -> N-Carbamoyl-L-aspartate + H+ + phosphate in the cytosol. aspartate carbamoyltransferase (EC 2.1.3.2), encoded by 1236550.3.peg.89.
- (S)-dihydroorotate + H2O <-> N-Carbamoyl-L-aspartate + H+ in the cytosol. Dihydroorotase (EC 3.5.2.3), encoded by 1236550.3.peg.88.
- ATP + L-glutamine + H2O + UTP -> ADP + CTP + L-glutamate(1-) + 2 H+ + phosphate in the cytosol. CTP Synthase (Glutamine) (EC 6.3.4.2), encoded by 1236550.3.peg.2456.
- (S)-dihydroorotate + Ubiquinone-8 -> Orotate + Ubiquinol-8 in the cytosol. dihydoorotic acid dehydrogenase (quinone8), encoded by g.25806.CDS.660.
- Orotate + 5-Phospho-alpha-D-ribose 1-diphosphate -> Orotidine 5-phosphate + Diphosphate in the cytosol. Orotidine-5-phosphate pyrophosphate phosphoribosyltransferase, encoded by 1236550.3.peg.977.
- H+ + Orotidine 5-phosphate -> CO2 + UMP in the cytosol. Orotidine-5-Phosphate Decarboxylase (EC 4.1.1.23), encoded by 1236550.3.peg.84.
- (S)-dihydroorotate + Menaquinone 8 -> Menaquinol 8 + Orotate in the cytosol. dihydroorotic acid (menaquinone-8), encoded by g.25806.CDS.660.
- (S)-dihydroorotate + Fumarate -> Orotate + Succinate in the cytosol. Fumarate dependent DHORD (EC 1.3.98.1), encoded by 1236550.3.peg.48.
- GTP + Thymidine -> dTMP + GDP + H+ in the cytosol. thymidine kinase GTPThymidine, no gene assigned.
- ATP + Uridine -> ADP + H+ + UMP in the cytosol. Uridine Kinase (ATP:Uridine) (EC 2.7.1.213, 2.7.1.48), no gene assigned.
- alpha-D-Ribose 5-phosphate + uracil <-> H2O + Pseudouridine 5-phosphate in the cytosol. yUMP synthetase, encoded by (g.25806.CDS.162 and g.25806.CDS.1360) or (unknown gene and g.25806.CDS.2403 and unknown genes and g.25806.CDS.1168).

Genes: 1236550.3.peg.89, 1236550.3.peg.85, 1236550.3.peg.86, 1236550.3.peg.2456, g.25806.CDS.660, 1236550.3.peg.48, 1236550.3.peg.88, 1236550.3.peg.84, 1236550.3.peg.977, g.25806.CDS.162, g.25806.CDS.1360, g.25806.CDS.2403, g.25806.CDS.1168

Subsystem: Pyrimidine synthesis